Pantothenate and CoA biosynthesis - Yersinia enterocolitica subsp. palearctica 105.5R(r) (serotype:O:9)
KEGG pathway yep00770
Organism: Yersinia enterocolitica subsp. palearctica 105.5R(r) (serotype:O:9) (Prokaryotes > Bacteria > Enterobacteria > Yersinia)
Projected from a reference pathway through KEGG orthologs, so not all of it need apply to this organism.
Class: Metabolism > Metabolism of cofactors and vitamins

[Pantothenate biosynthesis, valine/L-aspartate => pantothenate (module M00119, complete in this genome)]
Step 1: L-Valine <=> 3-Methyl-2-oxobutanoic acid. L-Valine + 2-Oxoglutarate <=> 3-Methyl-2-oxobutanoic acid + L-Glutamate (R01214, EC 2.6.1.42). Catalysed by branched-chain amino acid aminotransferase: YE105_C0148.
Step 2: 3-Methyl-2-oxobutanoic acid => 2-Dehydropantoate. 5,10-Methylenetetrahydrofolate + 3-Methyl-2-oxobutanoic acid + H2O <=> Tetrahydrofolate + 2-Dehydropantoate (R01226, EC 2.1.2.11). Catalysed by 3-methyl-2-oxobutanoate hydroxymethyltransferase: YE105_C0835.
Step 3: 2-Dehydropantoate <=> (R)-Pantoate. (R)-Pantoate + NADP+ <=> 2-Dehydropantoate + NADPH + H+ (R02472, EC 1.1.1.169). Catalysed by 2-dehydropantoate 2-reductase: YE105_C1114, YE105_C1619.
Step 4: New starting compound: L-Aspartate => beta-Alanine. L-Aspartate <=> beta-Alanine + CO2 (R00489, EC 4.1.1.11). Catalysed by aspartate 1-decarboxylase: YE105_C0833.
Step 5: (R)-Pantoate + beta-Alanine => Pantothenate. ATP + (R)-Pantoate + beta-Alanine <=> AMP + Diphosphate + Pantothenate (R02473, EC 6.3.2.1). Catalysed by pantoate--beta-alanine ligase: YE105_C0834.

[Coenzyme A biosynthesis, pantothenate => CoA (module M00120, complete in this genome)]
Step 1: Pantothenate => D-4'-Phosphopantothenate. ATP + Pantothenate <=> ADP + D-4'-Phosphopantothenate (R03018, EC 2.7.1.33). Catalysed by type I pantothenate kinase: YE105_C0279.
Step 2: D-4'-Phosphopantothenate => (R)-4'-Phosphopantothenoyl-L-cysteine. CTP + D-4'-Phosphopantothenate + L-Cysteine <=> CMP + Diphosphate + (R)-4'-Phosphopantothenoyl-L-cysteine (R04231, EC 6.3.2.5). Catalysed by phosphopantothenoylcysteine decarboxylase / phosphopantothenate---cysteine ligase: YE105_C0061.
Step 3: (R)-4'-Phosphopantothenoyl-L-cysteine => Pantetheine 4'-phosphate. (R)-4'-Phosphopantothenoyl-L-cysteine <=> Pantetheine 4'-phosphate + CO2 (R03269, EC 4.1.1.36). Catalysed by phosphopantothenoylcysteine decarboxylase / phosphopantothenate---cysteine ligase: YE105_C0061.
Step 4: Pantetheine 4'-phosphate <=> Dephospho-CoA. ATP + Pantetheine 4'-phosphate <=> Diphosphate + Dephospho-CoA (R03035, EC 2.7.7.3). Catalysed by pantetheine-phosphate adenylyltransferase: YE105_C0066.
Step 5: Dephospho-CoA => CoA. ATP + Dephospho-CoA <=> ADP + CoA (R00130, EC 2.7.1.24). Catalysed by dephospho-CoA kinase: YE105_C0803.

[Further reactions]
- Pantetheine 4'-phosphate <=> Dephospho-CoA. Dephospho-CoA + H2O <=> Pantetheine 4'-phosphate + AMP (R03036, EC 3.6.1.9). Catalysed by nucleoside triphosphate diphosphatase: YE105_C0860.
- CoA + Apo-[acyl-carrier protein] => Acyl-carrier protein + Adenosine 3',5'-bisphosphate. CoA + Apo-[acyl-carrier protein] <=> Adenosine 3',5'-bisphosphate + Acyl-carrier protein (R01625, EC 2.7.8.7). Catalysed by holo-[acyl-carrier protein] synthase: YE105_C3067.
- Acyl-carrier protein => Pantetheine 4'-phosphate + Apo-[acyl-carrier protein]. Acyl-carrier protein + H2O <=> Pantetheine 4'-phosphate + Apo-[acyl-carrier protein] (R01623, EC 3.1.4.14). Catalysed by acyl carrier protein phosphodiesterase: YE105_C1094.
- Pyruvate => (S)-2-Acetolactate. (S)-2-Acetolactate + CO2 <=> 2 Pyruvate (R00226, EC 2.2.1.6). Catalysed by acetolactate synthase I/II/III large subunit: YE105_C2120, YE105_C3736, YE105_C0777, YE105_C0146; acetolactate synthase I/III small subunit: YE105_C2119, YE105_C0778; acetolactate synthase II small subunit: YE105_C0147.
- (S)-2-Acetolactate => (R)-2,3-Dihydroxy-3-methylbutanoate. (R)-2,3-Dihydroxy-3-methylbutanoate + NADP+ <=> (S)-2-Acetolactate + NADPH + H+ (R04439, EC 1.1.1.86). Catalysed by ketol-acid reductoisomerase: YE105_C0154.
- (R)-2,3-Dihydroxy-3-methylbutanoate => 3-Methyl-2-oxobutanoic acid. (R)-2,3-Dihydroxy-3-methylbutanoate <=> 3-Methyl-2-oxobutanoic acid + H2O (R04441, EC 4.2.1.9). Catalysed by dihydroxy-acid dehydratase: YE105_C0149.
- Pantetheine => Pantetheine 4'-phosphate. ATP + Pantetheine <=> ADP + Pantetheine 4'-phosphate (R02971, EC 2.7.1.33). Catalysed by type I pantothenate kinase: YE105_C0279.
- N-((R)-Pantothenoyl)-L-cysteine => (R)-4'-Phosphopantothenoyl-L-cysteine. ATP + N-((R)-Pantothenoyl)-L-cysteine <=> ADP + (R)-4'-Phosphopantothenoyl-L-cysteine (R04391, EC 2.7.1.33). Catalysed by type I pantothenate kinase: YE105_C0279.

[Modules complete in this genome]
- Valine/isoleucine biosynthesis, pyruvate => valine / 2-oxobutanoate => isoleucine (M00019)
- Pantothenate biosynthesis, valine/L-aspartate => pantothenate (M00119)
- Coenzyme A biosynthesis, pantothenate => CoA (M00120)
